One subsystem of EMBL GEMs Ruminococcus callidus ATCC 27760, a genome-scale metabolic model of Ruminococcus callidus ATCC 27760: 11 reactions and 6 genes.
The model file names no subsystems; reactions are grouped by the subsystem or pathway that their identifiers have in BiGG, VMH, KEGG or MetaCyc, so a group may be only a fragment of its pathway.

reaction | equation | compartment | EC | gene rule | PMID
Folate reductase | Nicotinamide adenine dinucleotide phosphate - reduced + Folate => 7,8-Dihydrofolate + Nicotinamide adenine dinucleotide phosphate | cytosol | 1.5.1.3 | ACPB69_RS02770 [WP_021680461_1] | -
Formate-tetrahydrofolate ligase | ATP + Formate + 5,6,7,8-Tetrahydrofolate => 10-Formyltetrahydrofolate + ADP + Phosphate | cytosol | 6.3.4.3 | ACPB69_RS13090 [WP_021682104_1] or folD [WP_021682959_1] | -
Methenyltetrahydrofolate cyclohydrolase | H2O + 5,10-Methenyltetrahydrofolate <=> 10-Formyltetrahydrofolate + H+ | cytosol | 3.5.4.9 | ACPB69_RS13090 [WP_021682104_1] or folD [WP_021682959_1] | -
Glycolaldehyde dehydrogenase | Glycolaldehyde + H2O + Nicotinamide adenine dinucleotide => Glycolate + 2 H+ + Nicotinamide adenine dinucleotide - reduced | cytosol | 1.2.1.21 | - | -
Methylenetetrahydrofolate dehydrogenase (NADP) | 5,10-Methylenetetrahydrofolate + Nicotinamide adenine dinucleotide phosphate <=> 5,10-Methenyltetrahydrofolate + Nicotinamide adenine dinucleotide phosphate - reduced | cytosol | 1.5.1.5 | folD [WP_021682959_1] | -
Tetrahydrofolate aminomethyltransferase | H2O + 5,10-Methenyltetrahydrofolate => 5-Formyltetrahydrofolate + H+ | cytosol | 2.1.2.10 | glyA [WP_021680360_1] | -
5 formethyltetrahydrofolate cyclo ligase | 5-Formyltetrahydrofolate + ATP => ADP + 5,10-Methenyltetrahydrofolate + Phosphate | cytosol | 6.3.3.2 | ACPB69_RS01180 [WP_021681591_1] | -
Methylenetetrahydrofolate dehydrogenase  NAD | 5,10-Methylenetetrahydrofolate + Nicotinamide adenine dinucleotide => 5,10-Methenyltetrahydrofolate + Nicotinamide adenine dinucleotide - reduced | cytosol | 1.5.1.15 | folD [WP_021682959_1] | -
5,10-methylenetetrahydrofolate reductase (NADH) | 2 H+ + 5,10-Methylenetetrahydrofolate + Nicotinamide adenine dinucleotide - reduced => 5-Methyltetrahydrofolate + Nicotinamide adenine dinucleotide | cytosol | 1.5.1.20 | metF [WP_021683677_1] | -
5,10-methylenetetrahydrofolate reductase (NADH) | H+ + 5,10-Methylenetetrahydrofolate + Nicotinamide adenine dinucleotide - reduced => 5-Methyltetrahydrofolate + Nicotinamide adenine dinucleotide | cytosol | 1.5.1.20 | metF [WP_021683677_1] | -
5 10 methylenetetrahydrofolatereductase  NADPH | 2 H+ + 5,10-Methylenetetrahydrofolate + Nicotinamide adenine dinucleotide phosphate - reduced => 5-Methyltetrahydrofolate + Nicotinamide adenine dinucleotide phosphate | cytosol | 1.5.1.20 | metF [WP_021683677_1] | -

Subsystem: Folate Metabolism